Empty model structure (CompBtBs/COBRAxy): ['Exchange reaction']
Organism: an organism or community that the file does not name
1 reaction.

Boundary reactions, extracellular, leaves the system: Homocarnosine.